One subsystem of Path2Models BMID000000142097, a genome-scale metabolic model of Sulfolobus acidocaldarius N8: 4 reactions and 4 genes.
The model assigns no subsystems; reactions are grouped by the KEGG pathway of their KEGG reaction, so a group may be only a fragment of its pathway. Arrows are two-way because the pipeline did not curate directions.

reaction | equation | compartment | EC | gene rule | PMID
octanoyl-[acp]:sulfur sulfurtransferase | 2 5'-deoxyadenosine + 2 L-methionine zwitterion + Lipoyl-[acp] <-> 2 S-adenosyl-L-methionine + 2 a sulfur acceptor + octanoyl-[acyl-carrier protein] | intracellular | 2.8.1.8 | lipA [SacN8_01515] | -
protein N6-(octanoyl)lysine:sulfur sulfurtransferase | 2 5'-deoxyadenosine + 2 L-methionine zwitterion + a [lipoyl-carrier protein] N6-lipoyl-L-lysine <-> 2 S-adenosyl-L-methionine + Protein N6-(octanoyl)lysine + 2 a sulfur acceptor | intracellular | 2.8.1.8 | lipA [SacN8_01515] | -
R07771 | AMP + a [lipoyl-carrier protein] N6-lipoyl-L-lysine <-> lipoyl-AMP(1-) + apoprotein | intracellular | 2.7.7.63 | SACN8_RS01500 [SacN8_01505] or SACN8_RS01515 [SacN8_01520] or SACN8_RS01690 [SacN8_01695] | -
ATP:lipoate adenylyltransferase | H(+) + lipoate + ATP <-> diphosphate(3-) + lipoyl-AMP(1-) | intracellular | 2.7.7.63 | SACN8_RS01500 [SacN8_01505] or SACN8_RS01515 [SacN8_01520] or SACN8_RS01690 [SacN8_01695] | -

Genes: lipA, SACN8_RS01500, SACN8_RS01515, SACN8_RS01690

Subsystem: Lipoic acid metabolism